# Phenylalanine metabolism - Staphylococcus aureus subsp. aureus HO 5096 0412 (MRSA)
KEGG pathway sux00360
Organism: Staphylococcus aureus subsp. aureus HO 5096 0412 (MRSA) (Prokaryotes > Bacteria > Bacilli > Staphylococcus)
Derived from the reference map by orthology, which does not show that the pathway is active here.
Class: Metabolism > Amino acid metabolism

[Reactions]
- Phenylpyruvate <=> L-Phenylalanine. L-Phenylalanine + 2-Oxoglutarate <=> Phenylpyruvate + L-Glutamate (R00694, EC 2.6.1.9). Catalysed by histidinol-phosphate aminotransferase: SAEMRSA15_06500, SAEMRSA15_25830.
- D-Phenylalanine <=> Phenylpyruvate. D-Phenylalanine + 2-Oxoglutarate <=> Phenylpyruvate + D-Glutamate (R01582, EC 2.6.1.21). Catalysed by D-alanine transaminase: dat (SAEMRSA15_16580).
